One subsystem of Generated by homology with MetaCyc database (JunGeng/Microbiota-D3), a genome-scale metabolic model of Streptococcus gallolyticus subsp. gallolyticus DSM 16831: 6 reactions and 6 genes.

reaction | equation | compartment | EC | gene rule | PMID
enolase;phosphoglycerate enolase;phosphopyruvate hydratase | 2-phospho-D-glycerate <=> phosphoenolpyruvate + H2O | system | 4.2.1.11 | eno [WP_012962183.1] | -
pyruvate kinase | ADP + phosphoenolpyruvate + H+ => ATP + pyruvate | system | 2.7.1.40 | pyk [WP_009854093.1] | -
transketolase;D-fructose 6-phosphate:D-glyceraldehyde-3-phosphate glycolaldehydetransferase | D-erythrose 4-phosphate + D-xylulose 5-phosphate <=> beta-D-fructofuranose 6-phosphate + D-glyceraldehyde 3-phosphate | system | 2.2.1.1 | tkt [WP_009853471.1] or WP_077497826.1 | -
transketolase;sedoheptulose-7-phosphate:D-glyceraldehyde-3-phosphate glycoaldehyde transferase | Sedoheptulose7-phosphate + D-glyceraldehyde 3-phosphate <=> ribose-5-phosphate + D-xylulose 5-phosphate | system | 2.2.1.1 | tkt [WP_009853471.1] or WP_077497826.1 | -
ribose-5-phosphate isomerase;ribose-5-phosphate isomerase A;ribose 5-phosphate isomerase | ribose-5-phosphate <=> D-ribulose 5-phosphate | system | 5.3.1.6 | WP_077496716.1 | -
ribulose-phosphate 3-epimerase;ribulose phosphate 3-epimerase;pentose-5-phosphate 3-epimerase | D-ribulose 5-phosphate <=> D-xylulose 5-phosphate | system | 5.1.3.1 | WP_013643476.1 | -

Genes: tkt, WP_077497826.1, eno, WP_013643476.1, WP_077496716.1, pyk

Subsystem: Rubisco shunt